Tryptophan metabolism in Senegalimassilia anaerobia JC110
Subsystem of 1034345.3 (emmamglass/ProbioticsAndWomensHealth), a genome-scale metabolic model of Senegalimassilia anaerobia JC110. It holds 3 reactions and 6 genes.
The model file names no subsystems; reactions are grouped by the subsystem or pathway that their identifiers have in BiGG, VMH, KEGG or MetaCyc, so a group may be only a fragment of its pathway.
The model names genes by KEGG entries, such as ele:Elen_2928. These are probably homologs, not this organism's own genes.

1. Indole Acetamide Hydrolase (rxn38702_c), EC 3.5.1.4
   Indole-3-acetamide + H2O → Indoleacetate + NH3  (cytosol)
   Genes: ele:Elen_2928 or ele:Elen_2995 or lagg:B0E33_10030

2. 2-Aminomuconate Aminohydrolase (rxn02743_c), EC 3.5.99.5
   o-Aminomuconate + H2O → 4-Oxalocrotonate + NH3  (cytosol)
   Genes: pmad:BAY61_16760 or dja:HY57_09320

3. 2-Amino-3-carboxymuconate semialdehyde carboxy-lyase (rxn03003_c), EC 4.1.1.45
   2-Amino-3-carboxymuconate semialdehyde + H+ → 2-Aminomuconate semialdehyde + CO2  (cytosol)
   Genes: wma:WM2015_2128

Genes: ele:Elen_2928, ele:Elen_2995, lagg:B0E33_10030, pmad:BAY61_16760, dja:HY57_09320, wma:WM2015_2128